Membrane Lipid Metabolism in an organism or community that the file does not name
Subsystem of B_uniformis (behzadk/ParaGEM), a genome-scale metabolic model of an organism or community that the file does not name. It holds 17 reactions and 5 genes.
The model file names no subsystems; reactions are grouped by the subsystem or pathway that their identifiers have in BiGG, VMH, KEGG or MetaCyc, so a group may be only a fragment of its pathway.

1. Acetyl-CoA C-acyltransferase (decanoyl-CoA) (r), EC 2.3.1.9
   3-Oxododecanoyl-CoA + Coenzyme A → Acetyl-CoA + Decanoyl-CoA (n-C10:0CoA)  (cytosol)

2. Acetyl-CoA C-acetyltransferase, EC 2.3.1.9
   2 Acetyl-CoA ⇌ Acetoacetyl-CoA + Coenzyme A  (cytosol)

3. Acetyl-CoA carboxylase, EC 6.4.1.2
   Acetyl-CoA + ATP + Bicarbonate → ADP + H+ + Malonyl-CoA + Phosphate  (cytosol)

4. Malonyl-CoA-ACP transacylase, EC 2.3.1.86
   Acyl carrier protein + Malonyl-CoA ⇌ Coenzyme A + Malonyl-[acyl-carrier protein]  (cytosol)
   Genes: EDO55663_1 or (EDO55320_1 and EDO55663_1)

5. Beta-ketoacyl-ACP synthase, EC 2.3.1.86
   Acetyl-ACP + H+ + Malonyl-[acyl-carrier protein] → Acyl carrier protein + Acetoacetyl-ACP + CO2  (cytosol)
   Genes: EDO52991_1 or EDO55321_1

6. Acetyl-CoA ACP transacylase, EC 2.3.1.86
   Acyl carrier protein + Acetyl-CoA ⇌ Acetyl-ACP + Coenzyme A  (cytosol)
   Genes: EDO52991_1 or EDO55321_1

7. Beta-ketoacyl-ACP synthase (2), EC 2.3.1.180
   Acetyl-CoA + H+ + Malonyl-[acyl-carrier protein] → Acetoacetyl-ACP + CO2 + Coenzyme A  (cytosol)
   Genes: EDO52991_1 or EDO55321_1

8. Malonyl-ACP decarboxylase, EC 4.1.1.87
   H+ + Malonyl-[acyl-carrier protein] → Acetyl-ACP + CO2  (cytosol)
   Genes: EDO52991_1 or EDO55321_1

9. Acyl-CoA dehydrogenase (decanoyl-CoA), EC 1.3.99.3
   Decanoyl-CoA (n-C10:0CoA) + Flavin adenine dinucleotide oxidized ⇌ Trans-Dec-2-enoyl-CoA + Flavin adenine dinucleotide reduced  (cytosol)
   Genes: EDO55056_1

10. Acyl-CoA dehydrogenase (butanoyl-CoA), EC 1.3.99.3
   Butanoyl-CoA + Flavin adenine dinucleotide oxidized ⇌ Crotonoyl-CoA + Flavin adenine dinucleotide reduced  (cytosol)
   Genes: EDO55056_1

11. Acyl-CoA dehydrogenase (hexanoyl-CoA), EC 1.3.99.3
   Flavin adenine dinucleotide oxidized + Hexanoyl-CoA (n-C6:0CoA) ⇌ Flavin adenine dinucleotide reduced + Trans-Hex-2-enoyl-CoA  (cytosol)
   Genes: EDO55056_1

12. Acyl-CoA dehydrogenase (tetradecanoyl-CoA), EC 1.3.99.3
   Flavin adenine dinucleotide oxidized + Tetradecanoyl-CoA (n-C14:0CoA) ⇌ Flavin adenine dinucleotide reduced + Trans-Tetradec-2-enoyl-CoA  (cytosol)
   Genes: EDO55056_1

13. 3-cis-2-trans-enoyl-CoA isomerase, EC 5.3.3.8
   Tetradecenoyl-CoA (n-C14:1CoA) ⇌ Trans-Tetradec-2-enoyl-CoA  (cytosol)

14. Acyl-CoA dehydrogenase (hexadecanoyl-CoA), EC 1.3.99.3
   Flavin adenine dinucleotide oxidized + Palmitoyl-CoA (n-C16:0CoA) ⇌ Flavin adenine dinucleotide reduced + Trans-Hexadec-2-enoyl-CoA  (cytosol)
   Genes: EDO55056_1

15. 3-cis-2-trans-enoyl-CoA isomerase, EC 5.3.3.8
   Hexadecenoyl-CoA (n-C16:1CoA) ⇌ Trans-Hexadec-2-enoyl-CoA  (cytosol)

16. Acyl-CoA dehydrogenase (octadecanoyl-CoA)
   Flavin adenine dinucleotide oxidized + Stearoyl-CoA (n-C18:0CoA) ⇌ Flavin adenine dinucleotide reduced + Trans-Octadec-2-enoyl-CoA  (cytosol)
   Genes: EDO55056_1

17. 3-cis-2-trans-enoyl-CoA isomerase, EC 5.3.3.8
   Octadecenoyl-CoA (n-C18:1CoA) ⇌ Trans-Octadec-2-enoyl-CoA  (cytosol)